Pathway: Sulfur cycle - Paenibacillus thiaminolyticus
KEGG pathway pthi01320
Organism: Paenibacillus thiaminolyticus (Prokaryotes > Bacteria > Bacilli > Paenibacillus)
The steps and any description are KEGG's general ones. This genome's genes are matched to them by orthology.
Only part of this genome's gene assignments is listed here.
Class: Pathway map

Assimilatory sulfate reduction, sulfate => H2S (module M00176, partly present)
Step 1: Sulfate => Adenylyl sulfate. ATP + Sulfate <=> Diphosphate + Adenylyl sulfate (R00529, EC 2.7.7.4). Catalysed by sulfate adenylyltransferase: sat (NDS46_26470).
Step 2: Adenylyl sulfate => 3'-Phosphoadenylyl sulfate. ATP + Adenylyl sulfate <=> ADP + 3'-Phosphoadenylyl sulfate (R00509, EC 2.7.1.25). Catalysed by adenylylsulfate kinase: cysC (NDS46_24590).
Step 3: 3'-Phosphoadenylyl sulfate => Sulfite. Thioredoxin + 3'-Phosphoadenylyl sulfate <=> Thioredoxin disulfide + Sulfite + Adenosine 3',5'-bisphosphate (R02021, EC 1.8.4.8). Catalysed by phosphoadenosine phosphosulfate reductase: NDS46_26475.
Step 4: Sulfite => Hydrogen sulfide. Reaction R00858 or R00859.

Further reactions
* Hydrogen sulfide => L-Cysteine. O-Acetyl-L-serine + Hydrogen sulfide <=> L-Cysteine + Acetate (R00897, EC 2.5.1.47). Catalysed by cysteine synthase: cysK (NDS46_00345).

Other genes on the map
* NDS46_15005: DoxX family protein [K16937; EC 1.8.5.2]

Modules complete in this genome
* Cysteine biosynthesis, serine => cysteine (M00021)
